EMBL GEMs Neisseria lactamica 020 06: Methylglyoxal Metabolism
Organism: Neisseria lactamica 020 06
5 reactions and 3 genes.
The model file names no subsystems; reactions are grouped by the subsystem or pathway that their identifiers have in BiGG, VMH, KEGG or MetaCyc, so a group may be only a fragment of its pathway.

1. Lacaldehyde reductase (R-propane-1,2-diol forming), EC 1.1.1.77
   H+ + D-Lactaldehyde + NADH <-> (R)-Propane-1,2-diol + NAD+  (cytosol)

2. Methylglyoxal synthase, EC 4.2.3.3
   Dihydroxyacetone phosphate -> Methylglyoxal + Phosphate  (cytosol)
   Genes: none (spontaneous)

3. L-Lactaldehyde:NADP+ 1-oxidoreductase, EC 1.2.1.49
   H+ + Methylglyoxal + NADPH -> L-Lactaldehyde + NADP+  (cytosol)

4. Lactoylglutathione lyase, EC 4.4.1.5
   Reduced glutathione + Methylglyoxal -> (R)-S-Lactoylglutathione  (cytosol)
   Genes: WP_036470332.1

5. Hydroxyacylglutathione hydrolase, EC 3.1.2.6
   H2O + (R)-S-Lactoylglutathione -> Reduced glutathione + H+ + D-Lactate  (cytosol)
   Genes: WP_013448338.1 or WP_013449586.1

Genes: WP_013448338.1, WP_013449586.1, WP_036470332.1